Pathway: RNA polymerase - Thauera humireducens SgZ-1
KEGG pathway thu03020
Organism: Thauera humireducens SgZ-1 (Prokaryotes > Bacteria > Betaproteobacteria > Thauera)
Projected from a reference pathway through KEGG orthologs, so not all of it need apply to this organism.
Class: Genetic Information Processing > Transcription

[Genes]
rpoB (AC731_011630): DNA-directed RNA polymerase subunit beta [K03043; EC 2.7.7.6]
AC731_011625: DNA-directed RNA polymerase subunit beta' [K03046; EC 2.7.7.6]
AC731_011470: DNA-directed RNA polymerase subunit alpha [K03040; EC 2.7.7.6]
AC731_014935: DNA-directed RNA polymerase subunit omega [K03060; EC 2.7.7.6]
